Porphyrin and chlorophyll metabolism in an organism or community that the file does not name
Subsystem of HOT1A3_DRAM_genome_annotated_EC_2023_05_03_10_00_30_gapfill_model_SEED_model (wosnat/HOT1A3-model), a genome-scale metabolic model of an organism or community that the file does not name. It holds 12 reactions.
The model file names no subsystems; reactions are grouped by the subsystem or pathway that their identifiers have in BiGG, VMH, KEGG or MetaCyc, so a group may be only a fragment of its pathway.

reaction | equation | compartment | EC | gene rule | PMID
Nicotinate nucleotide dimethylbenzimidazole phospho D ribosyltransferase | Nicotinate ribonucleotide + Dimethylbenzimidazole -> alpha-Ribazole 5'-phosphate + Niacin + H+ | cytosol_0 | 2.4.2.21 | unknown gene | -
alpha-ribazole 5-phosphate phosphatase | alpha-Ribazole 5'-phosphate + H2O -> alpha-Ribazole + Phosphate | cytosol_0 | 3.1.3.73 | unknown gene | -
Adenosylcobalamin 5'-phosphate synthase | alpha-Ribazole + Adenosylcobinamide-GDP -> H+ + GMP + Calomide | cytosol_0 | 2.7.8.26 | unknown gene | -
5 aminolevulinate hydro lyase adding 5 aminolevulinate and cyclizing porphobilinogen forming | 2 5-Aminolevulinate -> Porphobilinogen + H+ + 2 H2O | cytosol_0 | 4.2.1.24 | unknown gene | -
porphobilinogen 4 2 carboxyethyl 3 carboxymethylpyrrol 2 ylmethyltransferase hydrolysing | 4 Porphobilinogen + H2O -> 4 NH3 + Hydroxymethylbilane | cytosol_0 | 2.5.1.61, 4.3.1.8 | unknown gene | -
Hydroxymethylbilane hydro-lyase(cyclizing) | Hydroxymethylbilane -> H2O + UroporphyrinogenIII | cytosol_0 | 4.2.1.75 | unknown gene | -
S-Adenosyl-L-methionine:uroporphyrin-III C-methyltransferase | 2 S-Adenosyl-L-methionine + UroporphyrinogenIII -> 2 S-Adenosyl-homocysteine + Precorrin 2 + H+ | cytosol_0 | 2.1.1.107 | unknown gene | -
S-Adenosyl-L-methionine:uroporphyrin-III C-methyltransferase | NAD + Precorrin 2 -> Sirohydrochlorin + NADH + 2 H+ | cytosol_0 | 1.3.1.76 | unknown gene | -
S-Adenosyl-L-methionine:uroporphyrin-III C-methyltransferase | Sirohydrochlorin + Fe2+ -> Siroheme + 2 H+ | cytosol_0 | 4.99.1.4 | unknown gene | -
ATP:cobinamide Cobeta-adenosyltransferase | Cobinamide + ATP + H+ -> Triphosphate + Adenosyl cobinamide | cytosol_0 | 2.5.1.17 | unknown gene | -
Adenosyl cobinamide kinase | Adenosyl cobinamide + ATP -> H+ + Adenosyl cobinamide phosphate + ADP | cytosol_0 | 2.7.1.156 | unknown gene | -
Adenosyl cobinamide phosphate guanyltransferase | Adenosyl cobinamide phosphate + GTP -> Adenosylcobinamide-GDP + PPi + H+ | cytosol_0 | 2.7.7.62 | unknown gene | -